One subsystem of Path2Models BMID000000140772, a genome-scale metabolic model of Salmonella newport (strain SL254): 30 reactions and 86 genes.
The model assigns no subsystems; reactions are grouped by the KEGG pathway of their KEGG reaction, so a group may be only a fragment of its pathway. Arrows are two-way because the pipeline did not curate directions.

1. Succinate:CoA ligase (ADP-forming), EC 6.2.1.4, 6.2.1.5
   ADP + phosphate + succinyl-CoA(5-) <-> CoA + succinate(2-) + ATP  (intracellular)
   Genes: SNSL254_A0797 or SNSL254_A0798

2. Succinate:(acceptor) oxidoreductase, EC 1.3.5.1, 1.3.99.1
   H(+) + succinate(2-) + FAD <-> H(+) + FADH2 + fumarate(2-)  (intracellular)
   Genes: SNSL254_A0791 or SNSL254_A0792 or SNSL254_A0793 or SNSL254_A0794 or SNSL254_A4701 or SNSL254_A4702 or SNSL254_A4703 or SNSL254_A4704

3. (S)-malate hydro-lyase (fumarate-forming), EC 4.2.1.2
   H2O + fumarate(2-) <-> (S)-malate  (intracellular)
   Genes: SNSL254_A0825 or SNSL254_A0826 or SNSL254_A1577 or SNSL254_A1578 or SNSL254_A4646 or MetaCyc_GH9O_1847_MONOMER or MetaCyc_GH9O_2758_MONOMER

4. (S)-malate:NAD+ oxidoreductase, EC 1.1.1.299, 1.1.1.37, 1.1.1.38
   H(+) + NADH(2-) + oxaloacetate <-> NAD(+) + (S)-malate  (intracellular)
   Genes: SNSL254_A3622

5. succinyl-CoA:malate CoA-transferase, EC 2.8.3.-
   succinyl-CoA(5-) + (S)-malate <-> (S)-malyl-CoA + succinate(2-)  (intracellular)
   Genes: SNSL254_A0797 or SNSL254_A0798

6. (3S)-3-carboxy-3-hydroxypropanoyl-CoA glyoxylate-lyase (acetyl-CoA-forming), EC 4.1.3.24
   acetyl-CoA(4-) + glyoxylate <-> (S)-malyl-CoA  (intracellular)

7. (S)-3-Hydroxybutanoyl-CoA:NAD+ oxidoreductase, EC 1.1.1.157, 1.1.1.211, 1.1.1.35
   H(+) + NADH(2-) + acetoacetyl-CoA(4-) <-> (S)-3-hydroxybutanoyl-CoA(4-) + NAD(+)  (intracellular)
   Genes: SNSL254_A2577 or SNSL254_A4262

8. (S)-3-Hydroxybutanoyl-CoA hydro-lyase, EC 4.2.1.-, 4.2.1.116, 4.2.1.17, 4.2.1.55
   H2O + crotonoyl-CoA(4-) <-> (S)-3-hydroxybutanoyl-CoA(4-)  (intracellular)
   Genes: SNSL254_A2577 or SNSL254_A4262

9. 5-methyltetrahydrofolate:NAD+ oxidoreductase, EC 1.5.1.20
   H(+) + NADH(2-) + (6R)-5,10-methylenetetrahydrofolate <-> 5-methyltetrahydrofolate(2-) + NAD(+)  (intracellular)
   Genes: SNSL254_A4437 or MetaCyc_GH9O_5077_MONOMER

10. isocitrate hydro-lyase (cis-aconitate-forming), EC 4.2.1.3
   H2O + cis-aconitate(3-) <-> isocitrate(3-)  (intracellular)
   Genes: SNSL254_A0172 or SNSL254_A1836

11. Isocitrate:NADP+ oxidoreductase (decarboxylating), EC 1.1.1.42
   CO(2) + 2-oxoglutarate + NADPH <-> NADP(+) + isocitrate(3-)  (intracellular)
   Genes: SNSL254_A1339

12. 3-hydroxypropionate:NADP+ oxidoreductase, EC 1.1.1.-, 1.1.1.298
   H(+) + 3-oxopropanoate + NADPH <-> NADP(+) + 3-hydroxypropanoate  (intracellular)
   Genes: SNSL254_A1623

13. 3-hydroxypropionate:CoA ligase (AMP-forming), EC 6.2.1.36
   diphosphate(3-) + 3-hydroxypropanoyl-CoA(4-) + AMP <-> CoA + ATP + 3-hydroxypropanoate  (intracellular)
   Genes: MetaCyc_GH9O_3218_MONOMER

14. 5,10-methylenetetrahydrofolate:NADP+ oxidoreductase, EC 1.5.1.5
   (6R)-5,10-methylenetetrahydrofolate + NADP(+) <-> (6R)-5,10-methenyltetrahydrofolate + NADPH  (intracellular)
   Genes: SNSL254_A0595 or MetaCyc_GH9O_3015_MONOMER

15. 5,10-Methenyltetrahydrofolate 5-hydrolase (decyclizing), EC 3.5.4.9, 6.3.4.3
   H2O + (6R)-5,10-methenyltetrahydrofolate <-> H(+) + 10-formyltetrahydrofolate(2-)  (intracellular)
   Genes: SNSL254_A0595 or MetaCyc_GH9O_3015_MONOMER

16. Formate:tetrahydrofolate ligase (ADP-forming), EC 3.5.4.9, 6.3.4.3
   ATP + formate + (6S)-5,6,7,8-tetrahydrofolate <-> 10-formyltetrahydrofolate(2-) + ADP + phosphate  (intracellular)
   Genes: SNSL254_A2042 or SNSL254_A2696 or SNSL254_A4509 or MetaCyc_GH9O_3015_MONOMER

17. formate:NADP+ oxidoreductase, EC 1.2.1.2, 1.2.1.43
   formate + NADP(+) <-> CO(2) + NADPH  (intracellular)
   Genes: SNSL254_A1682 or SNSL254_A1683 or SNSL254_A4315 or SNSL254_A4316

18. phosphate:oxaloacetate carboxy-lyase (adding phosphate;phosphoenolpyruvate-forming), EC 4.1.1.31
   H(+) + oxaloacetate + phosphate <-> CO(2) + H2O + phosphoenolpyruvate  (intracellular)
   Genes: SNSL254_A4450 or SNSL254_A3773

19. pyruvate:ferredoxin 2-oxidoreductase (CoA-acetylating), EC 1.2.7.-, 1.2.7.1
   H(+) + CO(2) + reduced ferredoxin + acetyl-CoA(4-) <-> CoA + oxidized ferredoxin + pyruvate  (intracellular)
   Genes: SNSL254_A0165 or SNSL254_A0166 or SNSL254_A0167 or SNSL254_A0911 or SNSL254_A1006 or SNSL254_A3503 or SNSL254_A4445 or SNSL254_A1768

20. 2-oxoglutarate:ferredoxin oxidoreductase (decarboxylating), EC 1.2.7.3
   2 H(+) + CO(2) + 2 reduced ferredoxin + succinyl-CoA(5-) <-> CoA + 2 oxidized ferredoxin + 2-oxoglutarate  (intracellular)
   Genes: SNSL254_A0167 or SNSL254_A0795 or SNSL254_A0796

21. ATP:pyruvate,water phosphotransferase, EC 2.7.9.2
   H2O + pyruvate + ATP <-> 2 H(+) + AMP + phosphoenolpyruvate + phosphate  (intracellular)
   Genes: SNSL254_A1461 or SNSL254_A1491 or SNSL254_A2047 or MetaCyc_GH9O_1982_MONOMER

22. Pyruvate:carbon-dioxide ligase (ADP-forming), EC 6.4.1.1
   pyruvate + ATP + bicarbonate <-> H(+) + oxaloacetate + ADP + phosphate  (intracellular)
   Genes: SNSL254_A0059 or SNSL254_A0060 or SNSL254_A0061 or SNSL254_A0830 or SNSL254_A0831 or SNSL254_A0832 or SNSL254_A3614 or SNSL254_A3615 or SNSL254_A3616

23. acetyl-CoA:oxaloacetate C-acetyltransferase [(pro-S)-carboxymethyl-forming, ADP-phosphorylating], EC 2.3.3.8, 4.1.3.6
   CoA + citrate + ATP <-> acetyl-CoA(4-) + oxaloacetate + ADP + phosphate  (intracellular)
   Genes: SNSL254_A0790 or SNSL254_A0064 or SNSL254_A0065 or SNSL254_A0066 or SNSL254_A0675 or SNSL254_A0676 or SNSL254_A0677 or SNSL254_A3369

24. Acetate:CoA ligase (AMP-forming), EC 6.2.1.1
   diphosphate(3-) + AMP + acetyl-CoA(4-) <-> CoA + acetate + ATP  (intracellular)
   Genes: SNSL254_A4621 or MetaCyc_GH9O_5259_MONOMER

25. ATP:acetate phosphotransferase, EC 2.7.2.1, 2.7.2.15
   acetyl phosphate(2-) + ADP <-> acetate + ATP  (intracellular)
   Genes: SNSL254_A2234 or SNSL254_A2523 or MetaCyc_GH9O_635_MONOMER or MetaCyc_GH9O_4035_MONOMER

26. Acetyl-CoA:acetyl-CoA C-acetyltransferase, EC 2.3.1.16, 2.3.1.9
   CoA + acetoacetyl-CoA(4-) <-> 2 acetyl-CoA(4-)  (intracellular)
   Genes: SNSL254_A3251

27. acetyl-CoA:phosphate acetyltransferase, EC 2.3.1.8
   CoA + acetyl phosphate(2-) <-> acetyl-CoA(4-) + phosphate  (intracellular)
   Genes: SNSL254_A2524 or SNSL254_A2659 or MetaCyc_GH9O_484_MONOMER or MetaCyc_GH9O_634_MONOMER

28. Acetyl-CoA:carbon-dioxide ligase (ADP-forming), EC 6.4.1.2
   H(+) + malonyl-CoA(5-) + ADP + phosphate <-> acetyl-CoA(4-) + ATP + bicarbonate  (intracellular)
   Genes: SNSL254_A0254 or SNSL254_A2554 or SNSL254_A3642 or SNSL254_A3643

29. citrate hydro-lyase (cis-aconitate-forming), EC 4.2.1.3, 4.2.1.4
   H2O + cis-aconitate(3-) <-> citrate  (intracellular)
   Genes: SNSL254_A0172 or SNSL254_A1836 or MetaCyc_GH9O_196_MONOMER or MetaCyc_GH9O_1536_MONOMER

30. 3-Hydroxypropionyl-CoA hydro-lyase, EC 4.2.1.116, 4.2.1.17
   H2O + acryloyl-CoA(4-) <-> 3-hydroxypropanoyl-CoA(4-)  (intracellular)
   Genes: SNSL254_A2577 or SNSL254_A4262 or MetaCyc_GH9O_3218_MONOMER

Subsystem: Carbon fixation pathways in prokaryotes